Reactions with no subsystem in Escherichia coli str. K-12 substr. MG1655
Subsystem of E. coli pgi21h (JBEI/jqmm), a genome-scale metabolic model of Escherichia coli str. K-12 substr. MG1655. It holds 2 reactions and 1 gene.

reaction | equation | compartment | EC | gene rule | PMID
L_LACD2: L-Lactate dehydrogenase (ubiquinone) | L Lactate + Ubiquinone 8 -> Pyruvate + Ubiquinol 8 | cytosol | 1.1.2.3 | lldD | -
L_LACD3: L-Lactate dehydrogenase (menaquinone) | L Lactate + Menaquinone 8 -> Menaquinol 8 + Pyruvate | cytosol | 1.1.2.3 | lldD | -